One subsystem of SRR9221957.asm1 (Gibbons-Lab/2021_microbiome_course_data), a genome-scale metabolic model of an organism or community that the file does not name: 7 reactions and 5 genes.
The model file names no subsystems; reactions are grouped by the subsystem or pathway that their identifiers have in BiGG, VMH, KEGG or MetaCyc, so a group may be only a fragment of its pathway.

1. Glycerate kinase
   ATP + (R)-Glycerate => 3-Phospho-D-glycerate + ADP + H+  (cytosol)
   Genes: k79_4_6

2. Glycerophosphodiester phosphodiesterase (Glycerophosphocholine)
   Sn-Glycero-3-phosphocholine + H2O => Choline + Glycerol 3-phosphate + H+  (extracellular space)
   Genes: k79_116_17 or k79_84_21

3. Glycerophosphodiester phosphodiesterase (Glycerophosphoethanolamine)
   Glycerophosphoglycerol + H2O => Glycerol 3-phosphate + Glycerol + H+  (extracellular space)
   Genes: k79_116_17 or k79_84_21

4. Glycerophosphodiester phosphodiesterase (Glycerophosphoserine)
   Glycerophosphoserine + H2O => Glycerol 3-phosphate + H+ + L-Serine  (extracellular space)
   Genes: k79_116_17 or k79_84_21

5. Glycerophosphodiester phosphodiesterase (Glycerophosphoglycerol)
   Glycerophosphoglycerol [extracellular space] + H2O [cytosol] => Glycerol 3-phosphate [cytosol] + Glycerol [cytosol] + H+ [cytosol]
   Genes: k79_116_17 or k79_84_21

6. Glycerol kinase (reversible)
   ATP + Glycerol => ADP + Glycerol 3-phosphate + H+  (cytosol)
   Genes: k79_21_42

7. NAD diphosphatase, peroxisomal
   H2O + NAD+ <=> AMP + NMN + 2 H+  (cytosol)
   Genes: k79_56_8

Genes: k79_4_6, k79_21_42, k79_116_17, k79_84_21, k79_56_8

Subsystem: Lipid Metabolism